AGORA2 Anaerostipes caccae DSM 14662: Pyruvate metabolism
Organism: Anaerostipes caccae DSM 14662
18 reactions and 48 genes.

1. aldehyde dehydrogenase (aminoacetaldehyde, nad[c]) (AACGLYDH), EC 1.2.1.3
   Aminoacetaldehyde + H2O + NAD+ <=> Glycine + 2 H+ + NADH  (cytosol)
   Genes: 411490.6.peg.1506
   MetaNetX MNXR27865

2. acetaldehyde dehydrogenase (acetylating) (ACALD), EC 1.2.1.10
   Acetaldehyde + CoA + NAD+ <=> Acetyl-CoA + H+ + NADH  (cytosol)
   Genes: 411490.6.peg.1830
   MetaNetX MNXR353

3. Acetyl-CoA:carbon-dioxide ligase (ADP-forming) (ACCOACL), EC 6.4.1.2
   Acetyl-CoA + Carboxybiotin-carboxyl-carrier protein => Holocarboxylase (biotin covalent bound to Lys residue of apoC) + Malonyl-CoA  (cytosol)
   Genes: 411490.6.peg.2934 and 411490.6.peg.2935
   MetaNetX MNXR48676

4. Pyruvate-flavodoxin oxidoreductase (EC 1.2.7.-) (POR4), EC 1.2.7.1
   Acetyl-CoA + CO2 + Reduced ferredoxin <=> CoA + Oxidized ferredoxin + H+ + Pyruvate  (cytosol)
   Genes: 411490.6.peg.878
   MetaNetX MNXR84837

5. D-Lactate Dehydrogenase (LDH_D), EC 1.1.1.28
   D-lactate + NAD+ <=> H+ + NADH + Pyruvate  (cytosol)
   Rhea 16372; KEGG R00704; MetaNetX MNXR101037

6. pyruvate formate lyase (PFL), EC 2.3.1.54
   CoA + Pyruvate => Acetyl-CoA + Formate  (cytosol)
   Genes: (411490.6.peg.1612 and 411490.6.peg.1613) or (411490.6.peg.2875 and 411490.6.peg.2876) or (411490.6.peg.3136 and 411490.6.peg.3137) or (411490.6.peg.3419 and 411490.6.peg.3421) or (411490.6.peg.726 and 411490.6.peg.727)
   MetaNetX MNXR4175

7. phosphotransacetylase (PTAr), EC 2.3.1.8
   Acetyl-CoA + phosphate <=> Acetyl phosphate + CoA  (cytosol)
   Genes: 411490.6.peg.428
   MetaNetX MNXR4502

8. acetate kinase (ACKr), EC 2.7.2.1
   Acetate + ATP <=> Acetyl phosphate + ADP  (cytosol)
   Genes: 411490.6.peg.427
   MetaNetX MNXR390

9. acylphosphatase (2) (ACYP_2), EC 3.6.1.7
   Acetyl phosphate + H2O => Acetate + H+ + phosphate  (cytosol)
   Genes: 411490.6.peg.445
   MetaNetX MNXR461

10. alcohol dehydrogenase (glycerol) (ALCD19), EC 1.1.1.1
   D-Glyceraldehyde + H+ + NADH <=> Glycerol + NAD+  (cytosol)
   Genes: (411490.6.peg.1144 and 411490.6.peg.1149) or 411490.6.peg.1372 or 411490.6.peg.1587 or 411490.6.peg.1830 or 411490.6.peg.1910 or (411490.6.peg.2182 and 411490.6.peg.3146) or 411490.6.peg.2416 or 411490.6.peg.262 or 411490.6.peg.3173 or 411490.6.peg.3491
   MetaNetX MNXR68334

11. alcohol dehydrogenase (butanol) (ALCD4), EC 1.1.1.-
   butanol + NAD+ <=> Butanal + H+ + NADH  (cytosol)
   Genes: 411490.6.peg.1192 or 411490.6.peg.1376 or 411490.6.peg.1595 or 411490.6.peg.1618 or 411490.6.peg.1718 or (411490.6.peg.2723 and 411490.6.peg.3178) or 411490.6.peg.3229
   MetaNetX MNXR15352

12. Dihydroxyacetone phosphotransferase (DHAPT), EC 2.7.1.121
   glycerone + Phosphoenolpyruvate => Dihydroxyacetone phosphate + Pyruvate  (cytosol)
   Genes: (411490.6.peg.2107 and 411490.6.peg.2108) or (411490.6.peg.438 and 411490.6.peg.439)
   MetaNetX MNXR1539

13. Methylglyoxal Synthase (MGSA), EC 4.2.3.3
   Dihydroxyacetone phosphate => methylglyoxal + phosphate  (cytosol)
   Genes: 411490.6.peg.2545 or 411490.6.peg.395
   Rhea 17940; KEGG R01016; MetaNetX MNXR101551

14. Lactoylglutathione Lyase (LGTHL), EC 4.4.1.5
   Reduced glutathione + methylglyoxal => (R)-S-lactoylglutathionate(1-)  (cytosol)
   Genes: 411490.6.peg.1171
   Rhea 19072; KEGG R02530; MetaNetX MNXR100355

15. Hydroxyacylglutathione Hydrolase (GLYOX), EC 3.1.2.6
   H2O + (R)-S-lactoylglutathionate(1-) => Reduced glutathione + H+ + D-lactate  (cytosol)
   Genes: 411490.6.peg.1343
   Rhea 25248; KEGG R01736; MetaNetX MNXR100353

16. L-Lactate dehydrogenase, irreversible (L_LACD)
   2 Ferricytochrome c + L-lactate => 2 Ferrocytochrome C + 2 H+ + Pyruvate  (cytosol)
   Genes: 411490.6.peg.1161 or 411490.6.peg.1452 or 411490.6.peg.3457

17. L-Lactate dehydrogenase (ubiquinone) (L_LACD2), EC 1.1.2.3
   L-lactate + Ubiquinone-8 => Pyruvate + Ubiquinol-8  (cytosol)
   Genes: 411490.6.peg.1161 or 411490.6.peg.1452 or 411490.6.peg.3457
   MetaNetX MNXR55668

18. L-Lactate dehydrogenase (menaquinone) (L_LACD3), EC 1.1.2.3
   L-lactate + Menaquinone 8 => Menaquinol 8 + Pyruvate  (cytosol)
   Genes: 411490.6.peg.1161 or 411490.6.peg.1452 or 411490.6.peg.3457
   MetaNetX MNXR69304